Lysine Biosynthesis in an organism or community that the file does not name
Subsystem of Pflur_iSB1139 (auz107/DS_Lab), a genome-scale metabolic model of an organism or community that the file does not name. It holds 13 reactions and 20 genes.

1. glutarate-semialdehyde:NAD+ oxidoreductase (MVRXN_248), EC 1.2.1.20
   5-oxopentanoate + NADP+ ⇌ glutarate + NADPH  (cytoplasm)
   Genes: 1_PFLU0180

2. N-succinyldiaminopimelate-aminotransferase N-succinyldiaminopimelate-aminotransferase (ENZRXN3EM_3926__ENZRXN3EM_3928), EC 2.6.1.17
   alpha-ketoglutarate + N-succinyl-L,L-2,6-diaminopimelate ⇌ L-glutamate + N-succinyl-2-amino-6-ketopimelate  (cytoplasm)
   Genes: 1_PFLU4758 or 1_PFLU1624

3. putative homoserine dehydrogenase__homoserine dehydrogenase (ENZRXN3EM_1142__ENZRXN3EM_365), EC 1.1.1.3
   homoserine + NADP+ ⇌ L-aspartate-semialdehyde + NADPH  (cytoplasm)
   Genes: 1_PFLU2011 or 1_PFLU5006

4. putative aspartate-semialdehyde dehydrogenase__aspartate-semialdehyde dehydrogenase (ENZRXN3EM_1342__ENZRXN3EM_476), EC 1.2.1.11
   L-aspartate-semialdehyde + NADP+ + phosphate ⇌ L-aspartyl-4-phosphate + NADPH  (cytoplasm)
   Genes: 1_PFLU4191 or 1_PFLU4192

5. aspartokinase (ENZRXN3EM_406), EC 2.7.2.4
   ATP + L-aspartate ⇌ ADP + L-aspartyl-4-phosphate  (cytoplasm)
   Genes: 1_PFLU4747

6. putative dihydrodipicolinate synthase__putative dihydrodipicolinate synthase__putative dihydrodipicolinate synthase__dihydrodipicolinate synthase (ENZRXN3EM_1100__ENZRXN3EM_1130__ENZRXN3EM_1283__ENZRXN3EM_786), EC 4.2.1.52
   L-aspartate-semialdehyde + pyruvate → L-2,3-dihydrodipicolinate  (cytoplasm)
   Genes: 1_PFLU1408 or 1_PFLU1939 or 1_PFLU3405 or 1_PFLU1477

7. dihydrodipicolinate reductase (ENZRXN3EM_315), EC 1.3.1.26
   L-2,3-dihydrodipicolinate + NADPH → NADP+ + tetrahydrodipicolinate  (cytoplasm)
   Genes: 1_PFLU5267

8. DapD; tetrahydrodipicolinate succinylase (ENZRXN3EM_47), EC 2.3.1.117
   succinyl-CoA + tetrahydrodipicolinate → CoA + N-succinyl-2-amino-6-ketopimelate  (cytoplasm)
   Genes: 1_PFLU1264

9. succinyl-diaminopimelate desuccinylase (ENZRXN3EM_836), EC 3.5.1.18
   N-succinyl-L,L-2,6-diaminopimelate → L,L-diaminopimelate + succinate  (cytoplasm)
   Genes: 1_PFLU1259

10. putative diaminopimelate epimerase__diaminopimelate epimerase (ENZRXN3EM_1295__ENZRXN3EM_217), EC 5.1.1.7
   L,L-diaminopimelate ⇌ meso-diaminopimelate  (cytoplasm)
   Genes: 1_PFLU3556 or 1_PFLU5946

11. diaminopimelate decarboxylase (ENZRXN3EM_218), EC 4.1.1.20
   meso-diaminopimelate → CO2 + L-lysine  (cytoplasm)
   Genes: 1_PFLU5945

12. lysine oxygenase (MVRXN_245), EC 1.13.12.2
   L-lysine + O2 → 5-aminopentanamide + CO2  (cytoplasm)
   Genes: 1_PFLU5595

13. lysyl-tRNA synthetase (ENZRXN3EM_840), EC 6.1.1.6
   ATP + L-lysine + tRNAlys → AMP + diphosphate + L-lysyl-tRNAlys  (cytoplasm)
   Genes: 1_PFLU1228